iECD_1391 (pascalaldo/bigg_models_data): genome-scale metabolic model of an organism or community that the file does not name
File iECD_1391.xml in the GitHub repository pascalaldo/bigg_models_data.

The model has 2743 reactions, 2337 metabolites and 1333 genes. Metabolites by compartment: cytosol 1092, extracellular space 769, periplasm 476.

Subsystems (reactions, genes):
- Exchange and demand reactions: 343, 0
- Transport, Inner Membrane: 329, 243
- Transport, Outer Membrane Porin: 271, 7
- Glycerophospholipid Metabolism: 246, 24
- Cofactor and Prosthetic Group Biosynthesis: 226, 178
- Alternate Carbon Metabolism: 192, 167
- Nucleotide Salvage Pathway: 141, 78
- Cell Envelope Biosynthesis: 133, 52
- Inorganic Ion Transport and Metabolism: 117, 78
- Lipopolysaccharide Biosynthesis / Recycling: 56, 43
- Exchange: 54, 5
- Membrane Lipid Metabolism: 52, 15
- Oxidative Phosphorylation: 50, 95
- Transport, Outer Membrane: 47, 25
- Arginine and Proline Metabolism: 41, 41
- Murein Recycling: 38, 29
- Unassigned: 28, 34
- Purine and Pyrimidine Biosynthesis: 26, 22
- Tyrosine, Tryptophan, and Phenylalanine Metabolism: 23, 24
- tRNA Charging: 22, 24
- Glycolysis/Gluconeogenesis: 22, 33
- Transport: 20, 15
- Threonine and Lysine Metabolism: 19, 19
- Transport Outer Membrane Porin: 18, 4
- Valine, Leucine, and Isoleucine Metabolism: 16, 15
- Murein Biosynthesis: 15, 10
- Citric Acid Cycle: 14, 21
- Cysteine Metabolism: 14, 25
- Methionine Metabolism: 14, 13
- Glycine and Serine Metabolism: 14, 14
- Nitrogen Metabolism: 13, 16
- Pyruvate Metabolism: 11, 29
- Pentose Phosphate Pathway: 11, 13
- Alanine and Aspartate Metabolism: 10, 13
- Histidine Metabolism: 10, 9
- Methylglyoxal Metabolism: 9, 8
- Folate Metabolism: 9, 10
- 4 hydroxyphenylacetate catabolism: 9, 8
- Anaplerotic Reactions: 8, 10
- Aromatic Acid Breakdown: 8, 10
- Lipopolysaccharide Biosynthesis   Recycling: 8, 4
- Glutamate Metabolism: 6, 10
- Transport Inner Membrane: 6, 3
- Inner Membrane: 5, 1
- Glyoxylate Metabolism: 4, 4
- Lysine Metabolism: 3, 3
- Alternate Carbon source: 3, 5
- Reactions with no subsystem: 2, 0
- penicillin breakdown: 2, 4
- Lipopolysaccharide Biosynthesis Recycling: 2, 6
- Alternate Carbon metabolism: 1, 2
- Transport Outer Membrane: 1, 5
- Histidine metabolism: 1, 0
- Translation: 1, 1
- Tyrosine metabolism: 1, 1
- Tryptophan metabolism: 1, 1
- Benzoate degradation: 1, 1
- purine metabolism: 1, 1

Biomass reaction E. coli biomass objective function (iJO1366) - WT - with 53.95 GAM estimate: 0.005381 two linked disacharide tetrapeptide murein units (uncrosslinked, middle of chain) [periplasm] + 7e-06 molybdopterin guanine dinucleotide [cytosol] + 0.000223 Riboflavin [cytosol] + 0.000223 Ubiquinol-8 [cytosol] + 0.000673 three disacharide linked murein units (tetrapeptide crosslinked tetrapeptide (A2pm->D-ala) & tetrapeptide corsslinked tetrapeptide (A2pm->D-ala)) (middle of chain) [periplasm] + 2.5e-05 [2Fe-2S] iron-sulfur cluster [cytosol] + 0.333448 L-Lysine [cytosol] + 0.002944 cardiolipin (tetrahexadecanoyl, n-C16:0) [periplasm] + 0.255712 L-Glutamate [cytosol] + 0.006388 Fe2+ [cytosol] + 0.000279 Acetyl-CoA [cytosol] + 0.000223 Pyridoxal 5'-phosphate [cytosol] + 0.003805 Phosphatidylglycerol (dihexadec-9-enoyl, n-C16:1) [periplasm] + 0.007428 Fe3+ [cytosol] + 0.18569 potassium [cytosol] + 0.000223 Protoheme [cytosol] + 0.000223 Adenosylcobalamin [cytosol] + 5.5e-05 Undecaprenyl diphosphate [cytosol] + 0.411184 L-Valine [cytosol] + 0.000168 Coenzyme A [cytosol] + 0.012747 phosphatidylethanolamine (dioctadec-11-enoyl, n-C18:1) [periplasm] + 7e-06 Molybdate [cytosol] + 3.1e-05 Malonyl-CoA [cytosol] + 0.000324 Zinc [cytosol] + 0.437778 L-Leucine [cytosol] + 0.000223 Enterochelin [cytosol] + 0.000223 Thiamine diphosphate [cytosol] + 0.000605 two disacharide linked murein units, tripeptide crosslinked tetrapeptide (A2pm->D-ala) (middle of chain) [periplasm] + 7e-06 molybdopterin cytosine dinucleotide [cytosol] + 0.001345 two linked disacharide tripeptide murein units (uncrosslinked, middle of chain) [periplasm] + 0.595297 Glycine [cytosol] + 48.7529 H2O [cytosol] + 2e-06 Biotin [cytosol] + 0.154187 Glycogen [cytosol] + 0.000223 chorismate [cytosol] + 0.000223 Flavin adenine dinucleotide oxidized [cytosol] + 0.004439 Phosphatidylglycerol (dihexadec-9-enoyl, n-C16:1) [cytosol] + 0.004957 phosphatidylethanolamine (dioctadec-11-enoyl, n-C18:1) [cytosol] + 0.000248 [4Fe-4S] iron-sulfur cluster [cytosol] + 0.149336 L-Methionine [cytosol] + 0.024732 phosphatidylethanolamine (dihexadec-9enoyl, n-C16:1) [periplasm] + 0.000223 5,6,7,8-Tetrahydrofolate [cytosol] + 0.005448 two disacharide linked murein units, tetrapeptide corsslinked tetrapeptide (A2pm->D-ala) (middle of chain) [periplasm] + 0.209121 GTP [cytosol] + 0.009618 phosphatidylethanolamine (dihexadec-9enoyl, n-C16:1) [cytosol] + 0.004952 Chloride [cytosol] + 0.008253 magnesium [cytosol] + 0.234232 L-Aspartate [cytosol] + 0.000658 Mn2+ [cytosol] + 0.031798 phosphatidylethanolamine (dihexadecanoyl, n-C16:0) [periplasm] + 0.03327 Putrescine [cytosol] + 0.000116 bis-molybdopterin guanine dinucleotide [cytosol] + 0.004892 Phosphatidylglycerol (dihexadecanoyl, n-C16:0) [periplasm] + 0.000223 2-Demethylmenaquinol 8 [cytosol] + 0.000223 5,10-Methylenetetrahydrofolate [cytosol] + 0.000307 nickel [cytosol] + 0.024805 dTTP [cytosol] + 0.000335 Nicotinamide adenine dinucleotide phosphate - reduced [cytosol] + 0.214798 L-Proline [cytosol] + 0.004126 Sulfate [cytosol] + 0.055234 L-Tryptophan [cytosol] + 0.004952 Calcium [cytosol] + 0.024805 dATP [cytosol] + 54.12 ATP [cytosol] + 0.133993 L-Tyrosine [cytosol] + 0.129799 CTP [cytosol] + 0.000223 S-Adenosyl-L-methionine [cytosol] + 9.8e-05 Succinyl-CoA [cytosol] + 0.00229 cardiolipin (tetrahexadec-9-enoyl, n-C16:1) [periplasm] + 0.282306 L-Isoleucine [cytosol] + 0.000112 Nicotinamide adenine dinucleotide phosphate [cytosol] + 0.000223 Menaquinol 8 [cytosol] + 0.00118 cardiolipin (tetraoctadec-11-enoyl, n-C18:1) [periplasm] + 0.255712 L-Glutamine [cytosol] + 0.140101 UTP [cytosol] + 0.28742 L-Arginine [cytosol] + 0.209684 L-Serine [cytosol] + 0.088988 L-Cysteine [cytosol] + 0.000223 5-Methyltetrahydrofolate [cytosol] + 0.000223 10-Formyltetrahydrofolate [cytosol] + 0.001787 Nicotinamide adenine dinucleotide [cytosol] + 0.000674 Cu2+ [cytosol] + 0.012379 Ammonium [cytosol] + 0.008151 core oligosaccharide lipid A [extracellular space] + 0.234232 L-Asparagine [cytosol] + 2.4e-05 Co2+ [cytosol] + 0.000223 Siroheme [cytosol] + 0.005707 Phosphatidylglycerol (dihexadecanoyl, n-C16:0) [cytosol] + 0.180021 L-Phenylalanine [cytosol] + 0.001961 Phosphatidylglycerol (dioctadec-11-enoyl, n-C18:1) [periplasm] + 0.246506 L-Threonine [cytosol] + 0.499149 L-Alanine [cytosol] + 0.000223 Heme O [cytosol] + 0.000223 Reduced glutathione [cytosol] + 0.002288 Phosphatidylglycerol (dioctadec-11-enoyl, n-C18:1) [cytosol] + 4.5e-05 Nicotinamide adenine dinucleotide - reduced [cytosol] + 0.025612 dCTP [cytosol] + 0.012366 phosphatidylethanolamine (dihexadecanoyl, n-C16:0) [cytosol] + 0.006744 Spermidine [cytosol] + 0.092056 L-Histidine [cytosol] + 0.025612 dGTP [cytosol] + 3e-06 lipoate (protein bound) [cytosol] => 53.95 ADP [cytosol] + 53.9459 Phosphate [cytosol] + 53.95 H+ [cytosol] + 0.749831 Diphosphate [cytosol]

Biomass reaction E. coli biomass objective function (iJO1366) - core - with 53.95 GAM estimate: 0.000223 Riboflavin [cytosol] + 0.013894 two disacharide linked murein units, pentapeptide crosslinked tetrapeptide (A2pm->D-ala) (middle of chain) [periplasm] + 0.004338 Sulfate [cytosol] + 0.343161 L-Lysine [cytosol] + 0.000223 Pyridoxal 5'-phosphate [cytosol] + 0.153686 L-Methionine [cytosol] + 0.054154 phosphatidylethanolamine (dihexadec-9enoyl, n-C16:1) [cytosol] + 2.5e-05 Co2+ [cytosol] + 0.026166 dATP [cytosol] + 0.423162 L-Valine [cytosol] + 0.000223 Siroheme [cytosol] + 54.1248 ATP [cytosol] + 0.185265 L-Phenylalanine [cytosol] + 0.612638 Glycine [cytosol] + 0.26316 L-Glutamate [cytosol] + 0.026166 dTTP [cytosol] + 0.008675 magnesium [cytosol] + 0.00026 [4Fe-4S] iron-sulfur cluster [cytosol] + 0.007808 Fe3+ [cytosol] + 7e-06 Molybdate [cytosol] + 0.02106 phosphatidylethanolamine (dihexadec-9enoyl, n-C16:1) [periplasm] + 0.000223 5,6,7,8-Tetrahydrofolate [cytosol] + 0.215096 GTP [cytosol] + 48.6015 H2O [cytosol] + 0.000576 Coenzyme A [cytosol] + 0.221055 L-Proline [cytosol] + 0.000691 Mn2+ [cytosol] + 0.241055 L-Aspartate [cytosol] + 0.045946 phosphatidylethanolamine (dihexadecanoyl, n-C16:0) [periplasm] + 0.290529 L-Isoleucine [cytosol] + 0.000122 bis-molybdopterin guanine dinucleotide [cytosol] + 0.001831 Nicotinamide adenine dinucleotide [cytosol] + 0.000341 Zinc [cytosol] + 0.26316 L-Glutamine [cytosol] + 0.133508 CTP [cytosol] + 2.6e-05 [2Fe-2S] iron-sulfur cluster [cytosol] + 0.006715 Fe2+ [cytosol] + 0.056843 L-Tryptophan [cytosol] + 0.005205 Calcium [cytosol] + 5.5e-05 Undecaprenyl diphosphate [cytosol] + 0.137896 L-Tyrosine [cytosol] + 0.000223 S-Adenosyl-L-methionine [cytosol] + 0.000223 Flavin adenine dinucleotide oxidized [cytosol] + 0.000447 Nicotinamide adenine dinucleotide phosphate [cytosol] + 0.005205 Chloride [cytosol] + 0.000223 5,10-Methylenetetrahydrofolate [cytosol] + 0.144104 UTP [cytosol] + 0.295792 L-Arginine [cytosol] + 2e-06 Biotin [cytosol] + 0.09158 L-Cysteine [cytosol] + 0.215792 L-Serine [cytosol] + 0.000223 2-Octaprenyl-6-hydroxyphenol [cytosol] + 0.094738 L-Histidine [cytosol] + 0.253687 L-Threonine [cytosol] + 0.000709 Cu2+ [cytosol] + 0.013013 Ammonium [cytosol] + 0.000223 Protoheme [cytosol] + 0.019456 KDO(2)-lipid IV(A) [extracellular space] + 0.000223 Thiamine diphosphate [cytosol] + 0.513689 L-Alanine [cytosol] + 0.195193 potassium [cytosol] + 0.450531 L-Leucine [cytosol] + 0.027017 dCTP [cytosol] + 0.017868 phosphatidylethanolamine (dihexadecanoyl, n-C16:0) [cytosol] + 0.241055 L-Asparagine [cytosol] + 0.000223 10-Formyltetrahydrofolate [cytosol] + 0.027017 dGTP [cytosol] + 0.000323 nickel [cytosol] => 53.9457 Phosphate [cytosol] + 0.773903 Diphosphate [cytosol] + 53.95 H+ [cytosol] + 53.95 ADP [cytosol]